AGORA 1.03 Kingella oralis ATCC 51147: Pentose phosphate pathway
Organism: Kingella oralis ATCC 51147
17 reactions and 18 genes.

1. 2-Deoxy-D-ribose-5-phosphate acetaldehyde-lyase
   2-deoxy-D-ribose 5-phosphate(2-) <=> acetaldehyde + Glyceraldehyde 3-phosphate  (cytosol)
   Genes: g.2656.peg.2416

2. 2-dehydro-3-deoxy-D-gluconate-6-phosphate
   2-Dehydro-3-deoxy-D-gluconate 6-phosphate <=> Glyceraldehyde 3-phosphate + pyruvate  (cytosol)
   Genes: 629741.3.peg.2733

3. Transaldolase, EC 2.2.1.2
   Glyceraldehyde 3-phosphate + Sedoheptulose 7-phosphate <=> D-Erythrose 4-phosphate + D-Fructose 6-phosphate  (cytosol)
   Genes: 629741.3.peg.2222 or 629741.3.peg.2303

4. Sedoheptulose 1,7-bisphosphate D-glyceraldehyde-3-phosphate-lyase, EC 4.1.2, 4.1.2.13
   Sedoheptulose 1,7-bisphosphate <=> Dihydroxyacetone phosphate + D-Erythrose 4-phosphate  (cytosol)
   Genes: g.2656.peg.2253

5. Transketolase, EC 2.2.1.1
   D-Erythrose 4-phosphate + D-xylulose 5-phosphate(2-) <=> D-Fructose 6-phosphate + Glyceraldehyde 3-phosphate  (cytosol)
   Genes: 629741.3.peg.1844

6. Transketolase, EC 2.2.1.1
   alpha-D-Ribose 5-phosphate + D-xylulose 5-phosphate(2-) <=> Glyceraldehyde 3-phosphate + Sedoheptulose 7-phosphate  (cytosol)
   Genes: 629741.3.peg.1844

7. beta-D-Glucose-6-phosphateNADP+ 1-oxoreductase, EC 1.1.1.363, 1.1.1.49
   beta-D-glucose 6-phosphate + NADP+ <=> 6-phospho-D-glucono-1,5-lactone + H+ + NADPH  (cytosol)
   Genes: 629741.3.peg.2912

8. Glucose 6-Phosphate Dehydrogenase, EC 1.1.1.363, 1.1.1.49
   D-Glucose 6-phosphate + NADP+ <=> 6-phospho-D-glucono-1,5-lactone + H+ + NADPH  (cytosol)
   Genes: 629741.3.peg.2912

9. 6-Phosphogluconolactonase, EC 3.1.1.31
   6-phospho-D-glucono-1,5-lactone + H2O => 6-Phospho-D-gluconate + H+  (cytosol)
   Genes: 629741.3.peg.2743

10. 6-phosphogluconate dehydratase, EC 4.2.1.12
   6-Phospho-D-gluconate => 2-Dehydro-3-deoxy-D-gluconate 6-phosphate + H2O  (cytosol)
   Genes: 629741.3.peg.2914

11. Phosphogluconate Dehydrogenase, EC 1.1.1.351, 1.1.1.44
   6-Phospho-D-gluconate + NADP+ => CO2 + NADPH + D-ribulose 5-phosphate(2-)  (cytosol)
   Genes: 629741.3.peg.2688

12. Ribulose 5-Phosphate 3-Epimerase, EC 5.1.3.1
   D-ribulose 5-phosphate(2-) <=> D-xylulose 5-phosphate(2-)  (cytosol)
   Genes: g.2656.peg.906 or g.2656.peg.557

13. D-Xylulose 5-phosphate D-glyceraldehyde-3-phosphate-lyase
   phosphate + D-xylulose 5-phosphate(2-) => Acetyl phosphate + Glyceraldehyde 3-phosphate + H2O  (cytosol)
   Genes: g.2656.peg.320

14. Ribose-5-Phosphate Isomerase, EC 5.3.1.6
   alpha-D-Ribose 5-phosphate <=> D-ribulose 5-phosphate(2-)  (cytosol)
   Genes: 629741.3.peg.2808 or 629741.3.peg.6

15. phosphogluconate dehydrogenase, NAD-dependent
   6-Phospho-D-gluconate + NAD+ => CO2 + NADH + D-ribulose 5-phosphate(2-)  (cytosol)
   Genes: g.2656.peg.1103

16. gluconokinase, EC 2.7.1.12
   ATP + D-gluconate => 6-Phospho-D-gluconate + ADP + H+  (cytosol)
   Genes: g.2656.peg.40 or g.2656.peg.40

17. Phosphoribosylpyrophosphate Synthetase, EC 2.7.6.1
   ATP + alpha-D-Ribose 5-phosphate <=> AMP + H+ + 5-Phospho-alpha-D-ribose 1-diphosphate  (cytosol)
   Genes: g.2656.peg.2833